One subsystem of Pichia pastoris GEM model (genmnz/ashry), a genome-scale metabolic model of Komagataella pastoris: 15 reactions.

1. uroporphyrinogen decarboxylase (uroporphyrinogen I), EC 4.1.1.37
   4 H+ + Uroporphyrinogen I → 4 CO2 + Coproporphyrinogen I  (cytosol)

2. 5-aminolevulinate synthase, EC 2.3.1.37
   H+ + Succinyl-CoA + Glycine → CO2 + CoA + 5-Aminolevulinate  (mitochondria)

3. porphobilinogen synthase, EC 4.2.1.24
   2 5-Aminolevulinate → 2 H2O + H+ + Porphobilinogen  (cytosol)

4. hydroxymethylbilane synthase, EC 2.5.1.61
   H2O + 4 Porphobilinogen → 4 Ammonium + Hydroxymethylbilane  (cytosol)

5. uroporphyrinogen-III synthase, EC 4.2.1.75
   Hydroxymethylbilane → H2O + Uroporphyrinogen III  (cytosol)

6. uroporphyrinogen methyltransferase, EC 2.1.1.107
   2 S-Adenosyl-L-methionine + Uroporphyrinogen III → H+ + 2 S-Adenosyl-L-homocysteine + dihydrosirohydrochlorin  (cytosol)

7. sirohydrochlorin dehydrogenase, EC 1.3.1.76
   NAD+ + dihydrosirohydrochlorin → H+ + NADH + sirohydrochlorin  (cytosol)

8. sirohydrochlorin ferrochetalase, EC 4.99.1.4
   Fe2+ + sirohydrochlorin → 2 H+ + Siroheme  (cytosol)

9. uroporphyrinogen decarboxylase (uroporphyrinogen III), EC 4.1.1.37
   4 H+ + Uroporphyrinogen III → 4 CO2 + Coproporphyrinogen III  (cytosol)

10. coproporphyrinogen oxidase (O2 required), EC 1.3.3.3
   2 H+ + Oxygen + Coproporphyrinogen III → 2 H2O + 2 CO2 + Protoporphyrinogen IX  (cytosol)

11. protoporphyrinogen oxidase, mitochondrial, EC 1.3.3.4
   3 Oxygen + 2 Protoporphyrinogen IX → 6 H2O + 2 Protoporphyrin  (mitochondria)

12. Ferrochelatase, mitochondrial, EC 4.99.1.1
   Fe2+ + Protoporphyrin → 2 H+ + Protoheme  (mitochondria)

13. Heme O synthase, mitochondrial, EC 2.5.1.-
   H2O + Protoheme + Farnesyl diphosphate → Diphosphate + Heme O  (mitochondria)

14. Heme O monooxygenase, mitochondrial
   Oxygen + NADH + Heme O → H2O + H+ + NAD+ + Heme A  (mitochondria)

15. Cytochrome c apocytochrome-c-lyase, EC 4.4.1.17
   Protoheme → Ferricytochrome c  (mitochondria)

Subsystem: Porphyrin and Chlorophyll Metabolism